beta-Alanine metabolism, Propanoate metabolism in an organism or community that the file does not name
Subsystem of Automatically generated from KEGG database (eljungqvist/eciGEL), a genome-scale metabolic model of an organism or community that the file does not name. It holds 4 reactions and 2 genes.

1. beta-alanine:2-oxoglutarate aminotransferase (R00908), EC 2.6.1.19, 2.6.1.55
   2-Oxoglutarate + beta-Alanine → L-Glutamate + 3-Oxopropanoate  (cytosol)
   Genes: IB49_11235
   Note: Included by getKEGGModelForOrganism (using HMMs)

2. beta-alanine:2-oxoglutarate aminotransferase (reversible) (R00908_REV), EC 2.6.1.19, 2.6.1.55
   L-Glutamate + 3-Oxopropanoate → 2-Oxoglutarate + beta-Alanine  (cytosol)
   Genes: IB49_11235
   Note: Included by getKEGGModelForOrganism (using HMMs)

3. propanoyl-CoA:electron-transfer flavoprotein 2,3-oxidoreductase (R04432), EC 1.3.8.1
   Propanoyl-CoA + Electron-transferring flavoprotein → Propenoyl-CoA + Reduced electron-transferring flavoprotein  (cytosol)
   Genes: IB49_09520
   Note: Included by getKEGGModelForOrganism (using HMMs)

4. propanoyl-CoA:electron-transfer flavoprotein 2,3-oxidoreductase (reversible) (R04432_REV), EC 1.3.8.1
   Propenoyl-CoA + Reduced electron-transferring flavoprotein → Propanoyl-CoA + Electron-transferring flavoprotein  (cytosol)
   Genes: IB49_09520
   Note: Included by getKEGGModelForOrganism (using HMMs)

Genes: IB49_11235, IB49_09520